AGORA2 Staphylococcus aureus M1095: Tryptophan metabolism
Organism: Staphylococcus aureus M1095
9 reactions and 14 genes.

- 2 Acetyl-CoA <-> Acetoacetyl-CoA + CoA in the cytosol. Acetyl Coenzyme A C-Acetyltransferase (EC 2.3.1.9), encoded by (U5Q_RS06935 or U5Q_RS05025 or U5Q_RS05620) or (U5Q_RS05620 or U5Q_RS06935).
- chorismate + L-glutamine -> anthranilate + L-glutamate + H+ + Pyruvate in the cytosol. anthranilate synthase (EC 4.1.3.27), encoded by 1158468.3.1291_1.peg or 1158468.3.1292_2.peg.
- anthranilate + 5-Phospho-alpha-D-ribose 1-diphosphate -> Diphosphate + N-(5-Phospho-D-ribosyl)anthranilate in the cytosol. anthranilate phosphoribosyltransferase (EC 2.4.2.18), encoded by 1158468.3.1293_5.peg.
- N-(5-Phospho-D-ribosyl)anthranilate <-> 1-(2-Carboxyphenylamino)-1-deoxy-D-ribulose 5-phosphate in the cytosol. phosphoribosylanthranilate isomerase (EC 5.3.1.24), encoded by 1158468.3.1295_6.peg.
- 1-(2-Carboxyphenylamino)-1-deoxy-D-ribulose 5-phosphate + H+ -> C-(3-Indolyl)-glycerol 3-phosphate + CO2 + H2O in the cytosol. indole-3-glycerol-phosphate synthase (EC 4.1.1.48), encoded by 1158468.3.1294_9.peg.
- C-(3-Indolyl)-glycerol 3-phosphate + L-serine -> Glyceraldehyde 3-phosphate + H2O + L-tryptophan in the cytosol. tryptophan synthase (indoleglycerol phosphate) (EC 4.2.1.20), encoded by 1158468.3.1296_11.peg or 1158468.3.1297_10.peg.
- C-(3-Indolyl)-glycerol 3-phosphate <-> Glyceraldehyde 3-phosphate + Indole in the cytosol. (1S,2R)-1-C-(indol-3-yl)glycerol 3-phosphate (EC 4.2.1.20), encoded by U5Q_RS11060 and U5Q_RS11055.
- Indole + L-serine -> H2O + L-tryptophan in the cytosol. tryptophan synthase (indole) (EC 4.2.1.122, 4.2.1.20), encoded by U5Q_RS11060 and U5Q_RS11055.
- chorismate + Ammonium -> anthranilate + H2O + H+ + Pyruvate in the cytosol. anthranilate synthase 2 (EC 4.1.3.27), encoded by U5Q_RS11035 and U5Q_RS11030.

Genes: U5Q_RS06935, U5Q_RS05025, U5Q_RS05620, 1158468.3.1293_5.peg, 1158468.3.1291_1.peg, 1158468.3.1292_2.peg, U5Q_RS11035, U5Q_RS11030, 1158468.3.1294_9.peg, 1158468.3.1295_6.peg, 1158468.3.1296_11.peg, 1158468.3.1297_10.peg, U5Q_RS11060, U5Q_RS11055